Cardiolipin Biosynthesis CL(18:2(9Z,12Z)/18:0/22:6(4Z,7Z,10Z,13Z,16Z,19Z)/16:0) (SMP0657266)

Organism: Rattus norvegicus
Category: Metabolite Pathway / Metabolic
Propagated by homology from SMP0217365

Description
Cardiolipin (CL) is an important component of the inner mitochondrial membrane where it constitutes about 20% of the total lipid composition. It is essential for the optimal function of numerous enzymes that are involved in mitochondrial energy metabolism (Wikipedia). Cardiolipin biosynthesis occurs mainly in the mitochondria, but there also exists an alternative synthesis route for CDP-diacylglycerol that takes place in the endoplasmic reticulum. This second route may supplement this pathway. All membrane-localized enzymes are coloured dark green in the image. First, dihydroxyacetone phosphate (or glycerone phosphate) from glycolysis is used by the cytosolic enzyme glycerol-3-phosphate dehydrogenase [NAD(+)] to synthesize sn-glycerol 3-phosphate. Second, the mitochondrial outer membrane enzyme glycerol-3-phosphate acyltransferase esterifies an acyl-group to the sn-1 position of sn-glycerol 3-phosphate to form 1-acyl-sn-glycerol 3-phosphate (lysophosphatidic acid or LPA). Third, the enzyme 1-acyl-sn-glycerol-3-phosphate acyltransferase converts LPA into phosphatidic acid (PA or 1,2-diacyl-sn-glycerol 3-phosphate) by esterifying an acyl-group to the sn-2 position of the glycerol backbone. PA is then transferred to the inner mitochondrial membrane to continue cardiolipin synthesis. Fourth, magnesium-dependent phosphatidate cytidylyltransferase catalyzes the conversion of PA into CDP-diacylglycerol. Fifth, CDP-diacylglycerol--glycerol-3-phosphate 3-phosphatidyltransferase synthesizes phosphatidylglycerophosphate (PGP). Sixth, phosphatidylglycerophosphatase and protein-tyrosine phosphatase dephosphorylates PGP to form phosphatidylglycerol (PG). Last, cardiolipin synthase catalyzes the synthesis of cardiolipin by transferring a phosphatidyl group from a second CDP-diacylglycerol to PG. It requires a divalent metal cation cofactor.

References
PMID 15057822, PMID 22673903, PMID 15489334, PMID 15632090